AGORA 1.03 Yersinia frederiksenii ATCC 33641: Butanoate metabolism
Organism: Yersinia frederiksenii ATCC 33641
6 reactions and 9 genes.

reaction | equation | compartment | EC | gene rule | PMID
3HBCOAE: (S)-3-Hydroxybutanoyl-coa[c] 3-epimerase | (S)-3-hydroxybutanoyl-CoA(4-) ⇌ (R)-3-hydroxybutanoyl-CoA(4-) | cytosol | - | (g.1009.peg.1819 or g.1009.peg.4007) or (g.1009.peg.1819 or g.1009.peg.4007) | -
ACACCTr: Acetyl-CoA:acetoacetyl-CoA transferase, reversible | Acetoacetyl-CoA + acetate ⇌ acetoacetate + Acetyl-CoA | cytosol | - | (g.1009.peg.2564 or g.1009.peg.3021 or g.1009.peg.3900) and (g.1009.peg.2702 or g.1009.peg.3021 or g.1009.peg.3798) | -
BUTCTr: Acetyl-CoA:butyrate-CoA transferase, reversible | acetate + Butanoyl-CoA ⇌ Acetyl-CoA + butyrate | cytosol | - | (g.1009.peg.3021 or g.1009.peg.3798 or g.1009.peg.2702) and (g.1009.peg.3021 or g.1009.peg.3900 or g.1009.peg.2564) | -
ACLDC: acetolactate decarboxylase | (S)-2-Acetolactate + H+ → (R)-Acetoin + CO2 | cytosol | 4.1.1.5 | g.1009.peg.540 | -
ACOAD1: acyl-CoA dehydrogenase (butanoyl-CoA) | crotonoyl-CoA(4-) + H+ + NADH ⇌ Butanoyl-CoA + NAD+ | cytosol | 1.3.1.44, 1.3.1.9, 1.3.99.2 | g.1009.peg.1760 | -
ACOAD2: acyl-CoA dehydrogenase (hexanoyl-CoA) | H+ + trans-Hex-2-enoyl-CoA + NADH ⇌ Hexanoyl-CoA (n-C6:0CoA) + NAD+ | cytosol | 1.3.1.44 | g.1009.peg.1760 | -

Genes: g.1009.peg.1819, g.1009.peg.4007, g.1009.peg.2564, g.1009.peg.3021, g.1009.peg.3900, g.1009.peg.2702, g.1009.peg.3798, g.1009.peg.540, g.1009.peg.1760